# De Novo Triacylglycerol Biosynthesis TG(14:0/22:5(7Z,10Z,13Z,16Z,19Z)/14:0) (SMP0016869, PW017744)

Organism: Homo sapiens
Category: Metabolic

## Description
A triglyceride (TG, triacylglycerol, TAG, or triacylglyceride) is an ester derived from glycerol and three fatty acids. Triglycerides are the main constituents of body fat in humans and other animals, as well as vegetable fat. They are also present in the blood to enable the bidirectional transference of adipose fat and blood glucose from the liver, and are a major component of human skin oils. (Wikipedia) De novo biosynthesis of triglycerides is also known as the phosphatidic acid pathway, and it is mainly associated with the liver and adipose tissue. All membrane-localized enzymes are coloured dark green in the image. First, dihydroxyacetone phosphate (or glycerone phosphate) from glycolysis is used by the cytosolic enzyme glycerol-3-phosphate dehydrogenase [NAD(+)] to synthesize sn-glycerol 3-phosphate. Second, the mitochondrial outer membrane enzyme glycerol-3-phosphate acyltransferase esterifies an acyl-group to the sn-1 position of sn-glycerol 3-phosphate to form 1-acyl-sn-glycerol 3-phosphate (lysophosphatidic acid or LPA). The next three steps are localized to the endoplasmic reticulum membrane. The enzyme 1-acyl-sn-glycerol-3-phosphate acyltransferase converts LPA into phosphatidic acid (1,2-diacyl-sn-glycerol 3-phosphate) by esterifying an acyl-group to the sn-2 position of the glycerol backbone. Next, magnesium-dependent phosphatidate phosphatase catalyzes the conversion of phosphatidic acid into diacylglycerol. Last, the enzyme diacylglycerol O-acyltransferase synthesizes triacylglycerol from diacylglycerol and a fatty acyl-CoA.

## Proteins
Glycerol-3-phosphate acyltransferase 1, mitochondrial (GPAM, Q9HCL2); Glycerol-3-phosphate dehydrogenase [NAD(+)], cytoplasmic (GPD1, P21695); 1-acyl-sn-glycerol-3-phosphate acyltransferase alpha (AGPAT1, Q99943); Diacylglycerol O-acyltransferase 1 (DGAT1, O75907); Phosphatidate phosphatase LPIN1 (LPIN1, Q14693)

## Metabolites
Clupanodonoyl-CoA; Coenzyme A; DG(14:0/22:5(7Z,10Z,13Z,16Z,19Z)/0:0); Dihydroxyacetone phosphate; Glycerol 3-phosphate; Hydrogen Ion; LPA(14:0/0:0); NAD; NADH; PA(14:0/22:5(7Z,10Z,13Z,16Z,19Z)); Phosphate; TG(14:0/22:5(7Z,10Z,13Z,16Z,19Z)/14:0); Tetradecanoyl-CoA; Water

## Reactions
1. NADH + Dihydroxyacetone phosphate + Hydrogen Ion => NAD + Glycerol 3-phosphate; enzyme: Glycerol-3-phosphate dehydrogenase [NAD(+)], cytoplasmic (GPD1)
2. Tetradecanoyl-CoA + Glycerol 3-phosphate => Coenzyme A + LPA(14:0/0:0); enzyme: Glycerol-3-phosphate acyltransferase 1, mitochondrial (GPAM)
3. Clupanodonoyl-CoA + LPA(14:0/0:0) => Coenzyme A + PA(14:0/22:5(7Z,10Z,13Z,16Z,19Z)); enzyme: 1-acyl-sn-glycerol-3-phosphate acyltransferase alpha (AGPAT1)
4. Water + PA(14:0/22:5(7Z,10Z,13Z,16Z,19Z)) => DG(14:0/22:5(7Z,10Z,13Z,16Z,19Z)/0:0) + Phosphate; enzyme: Phosphatidate phosphatase LPIN1 (LPIN1)
5. DG(14:0/22:5(7Z,10Z,13Z,16Z,19Z)/0:0) + Tetradecanoyl-CoA => Coenzyme A + TG(14:0/22:5(7Z,10Z,13Z,16Z,19Z)/14:0); enzyme: Diacylglycerol O-acyltransferase 1 (DGAT1)

## Linked pathways
Glycolysis via Dihydroxyacetone phosphate

## References
PMID 18238778, PMID 21873652, PMID 16214399, PMID 8944226, PMID 24549054, PMID 7772607, PMID 14702039, PMID 17974005